Pathway: Homologous recombination - Bordetella pertussis Tohama I
KEGG pathway bpe03440
Organism: Bordetella pertussis Tohama I (Prokaryotes > Bacteria > Betaproteobacteria > Bordetella)
Projected from a reference pathway through KEGG orthologs, so not all of it need apply to this organism.
Class: Genetic Information Processing > Replication and repair

[Genes]
  recJ (BP1105): single-stranded-DNA-specific exonuclease [K07462; EC 3.1.-.-]
  ssb (BP3662): single-strand binding protein [K03111]
  BP2429: hypothetical protein [K03584]
  recR (BP1551): recombination protein RecR [K06187]
  recA (BP2546): RecA protein [K03553]
  polA (BP1254): DNA polymerase I [K02335; EC 2.7.7.7]
  ruvA (BP3418): holliday junction DNA helicase [K03550]
  ruvB (BP3421): holliday junction DNA helicase [K03551; EC 5.6.2.4]
  ruvC (BP3417): crossover junction endodeoxyribonuclease [K01159; EC 3.1.21.10]
  recG (BP1612): ATP-dependent DNA helicase [K03655; EC 5.6.2.4]
  dnaE (BP2332): DNA polymerase III alpha subunit [K02337; EC 2.7.7.7]
  dnaN (BP0490): DNA polymerase iii, beta chain [K02338; EC 2.7.7.7]
  dnaX (BP1549): DNA polymerase III subunit Tau [K02343; EC 2.7.7.7]
  holA (BP2042): putative DNA polymerase III, delta subunit [K02340; EC 2.7.7.7]
  holB (BP1848): DNA polymerase III, delta' subunit [K02341; EC 2.7.7.7]
  dnaQ (BP0406): DNA polymerase III, epsilon chain [K02342; EC 2.7.7.7]
  BP2022: putative exonuclease [K02342; EC 2.7.7.7]
  BP2422: conserved hypothetical protein [K02339; EC 2.7.7.7]
  BP3292: putative primosomal protein [K04066; EC 5.6.2.4]
  priB (BP2795): primosomal replication protein n [K02686]
